A KEGG organism pathway
Organism: Geobacillus sp. C56-T3 (Prokaryotes > Bacteria > Bacilli > Geobacillus)
Derived from the reference map by orthology, which does not show that the pathway is active here.

Reaction sequence 1:
(1) D-Galactose <=> alpha-D-Galactose (R10619, EC 5.1.3.3). Catalysed by aldose 1-epimerase: GC56T3_1629, GC56T3_1639.
(2) alpha-D-Galactose => alpha-D-Galactose 1-phosphate. ATP + alpha-D-Galactose <=> ADP + alpha-D-Galactose 1-phosphate (R01092, EC 2.7.1.6). Catalysed by galactokinase: GC56T3_1361.
(3) alpha-D-Galactose 1-phosphate + UDP-glucose <=> UDP-alpha-D-galactose + D-Glucose 1-phosphate. UDP-glucose + alpha-D-Galactose 1-phosphate <=> D-Glucose 1-phosphate + UDP-alpha-D-galactose (R00955, EC 2.7.7.12). Catalysed by UDPglucose--hexose-1-phosphate uridylyltransferase: GC56T3_1363.
(4) UDP-alpha-D-galactose <=> UDP-glucose. UDP-glucose <=> UDP-alpha-D-galactose (R00291, EC 5.1.3.2). Catalysed by UDP-glucose 4-epimerase: GC56T3_1362, GC56T3_3297.

Further reactions:
* D-Tagatose 6-phosphate <=> D-Tagatose 1,6-bisphosphate. D-Tagatose 6-phosphate + ATP <=> D-Tagatose 1,6-bisphosphate + ADP (R03236, EC 2.7.1.11). Catalysed by 6-phosphofructokinase 1: GC56T3_0753.
* D-Tagatose 6-phosphate <=> D-Tagatose 1,6-bisphosphate. CTP + D-Tagatose 6-phosphate <=> CDP + D-Tagatose 1,6-bisphosphate (R03237, EC 2.7.1.11). Catalysed by 6-phosphofructokinase 1: GC56T3_0753.
* D-Tagatose 6-phosphate <=> D-Tagatose 1,6-bisphosphate. UTP + D-Tagatose 6-phosphate <=> UDP + D-Tagatose 1,6-bisphosphate (R03238, EC 2.7.1.11). Catalysed by 6-phosphofructokinase 1: GC56T3_0753.
* D-Tagatose 6-phosphate <=> D-Tagatose 1,6-bisphosphate. ITP + D-Tagatose 6-phosphate <=> IDP + D-Tagatose 1,6-bisphosphate (R03239, EC 2.7.1.11). Catalysed by 6-phosphofructokinase 1: GC56T3_0753.
* D-Galactose <=> D-Tagatose (R13545, EC 5.3.1.4). Catalysed by L-arabinose isomerase: GC56T3_1623.
* alpha-D-Glucose <=> alpha-D-Glucose 6-phosphate. ATP + alpha-D-Glucose <=> ADP + alpha-D-Glucose 6-phosphate (R01786, EC 2.7.1.2). Catalysed by glucokinase: GC56T3_1045.
* Sucrose => D-Glucose + D-Fructose. Sucrose + H2O <=> D-Fructose + D-Glucose (R00801, EC 3.2.1.20). Catalysed by alpha-glucosidase: GC56T3_2947.
* D-Glucose 1-phosphate <=> UDP-glucose. UTP + D-Glucose 1-phosphate <=> Diphosphate + UDP-glucose (R00289, EC 2.7.7.9). Catalysed by UTP--glucose-1-phosphate uridylyltransferase: GC56T3_3274, GC56T3_3307.
* D-Glucose 1-phosphate <=> alpha-D-Glucose 6-phosphate (R00959, EC 5.4.2.2). Catalysed by phosphoglucomutase: GC56T3_2964; phosphomannomutase / phosphoglucomutase: GC56T3_0412.

Name of this pathway: Galactose metabolism - Geobacillus sp. C56-T3
KEGG pathway gct00052
Class: Metabolism > Carbohydrate metabolism

Modules complete in this genome:
* Galactose degradation, Leloir pathway, galactose => alpha-D-glucose-1P (M00632)
* UDP-Gal biosynthesis, Gal => UDP-Gal (M00554)
